# Biosynthesis of secondary metabolites - Frigoribacterium sp. NBH87 (part 1 of 2)
KEGG pathway frn01110
Organism: Frigoribacterium sp. NBH87 (Prokaryotes > Bacteria > Actinomycetota > Frigoribacterium)
Derived from the reference map by orthology, which does not show that the pathway is active here.
Class: Pathway map

[Valine/isoleucine biosynthesis, pyruvate => valine / 2-oxobutanoate => isoleucine (module M00019, complete in this genome)]
Step 1: Pyruvate <=> (S)-2-Acetolactate. (S)-2-Acetolactate + CO2 <=> 2 Pyruvate (R00226, EC 2.2.1.6). Catalysed by acetolactate synthase I/II/III large subunit: F1C15_14470; acetolactate synthase I/III small subunit: ilvN (F1C15_14475).
Step 2: (S)-2-Acetolactate <=> 3-Hydroxy-3-methyl-2-oxobutanoic acid (R05071, EC 1.1.1.86). Catalysed by ketol-acid reductoisomerase: ilvC (F1C15_14480).
Step 3: 3-Hydroxy-3-methyl-2-oxobutanoic acid <=> (R)-2,3-Dihydroxy-3-methylbutanoate. (R)-2,3-Dihydroxy-3-methylbutanoate + NADP+ <=> 3-Hydroxy-3-methyl-2-oxobutanoic acid + NADPH + H+ (R04440, EC 1.1.1.86). Catalysed by ketol-acid reductoisomerase: ilvC.
- Alternative to steps 2-3: (S)-2-Acetolactate => (R)-2,3-Dihydroxy-3-methylbutanoate. (R)-2,3-Dihydroxy-3-methylbutanoate + NADP+ <=> (S)-2-Acetolactate + NADPH + H+ (R04439, EC 1.1.1.86). Catalysed by ketol-acid reductoisomerase: ilvC.
Step 4: (R)-2,3-Dihydroxy-3-methylbutanoate <=> 3-Methyl-2-oxobutanoic acid. (R)-2,3-Dihydroxy-3-methylbutanoate <=> 3-Methyl-2-oxobutanoic acid + H2O (R04441, EC 4.2.1.9). Catalysed by dihydroxy-acid dehydratase: ilvD (F1C15_14465).
Step 5: 3-Methyl-2-oxobutanoic acid <=> L-Valine. L-Valine + 2-Oxoglutarate <=> 3-Methyl-2-oxobutanoic acid + L-Glutamate (R01214, EC 2.6.1.42). Catalysed by branched-chain amino acid aminotransferase: F1C15_10605.
Step 6: New starting compound: 2-Oxobutanoate <=> (S)-2-Aceto-2-hydroxybutanoate. Pyruvate + 2-Oxobutanoate <=> (S)-2-Aceto-2-hydroxybutanoate + CO2 (R08648, EC 2.2.1.6). Catalysed by acetolactate synthase I/II/III large subunit: F1C15_14470; acetolactate synthase I/III small subunit: ilvN.
Step 7: (S)-2-Aceto-2-hydroxybutanoate <=> (R)-3-Hydroxy-3-methyl-2-oxopentanoate (R05069, EC 1.1.1.86). Catalysed by ketol-acid reductoisomerase: ilvC.
Step 8: (R)-3-Hydroxy-3-methyl-2-oxopentanoate <=> (R)-2,3-Dihydroxy-3-methylpentanoate. (R)-2,3-Dihydroxy-3-methylpentanoate + NADP+ <=> (R)-3-Hydroxy-3-methyl-2-oxopentanoate + NADPH + H+ (R05068, EC 1.1.1.86). Catalysed by ketol-acid reductoisomerase: ilvC.
Step 9: (R)-2,3-Dihydroxy-3-methylpentanoate <=> (S)-3-Methyl-2-oxopentanoic acid. (R)-2,3-Dihydroxy-3-methylpentanoate <=> (S)-3-Methyl-2-oxopentanoic acid + H2O (R05070, EC 4.2.1.9). Catalysed by dihydroxy-acid dehydratase: ilvD.
Step 10: (S)-3-Methyl-2-oxopentanoic acid <=> L-Isoleucine. L-Isoleucine + 2-Oxoglutarate <=> (S)-3-Methyl-2-oxopentanoic acid + L-Glutamate (R02199, EC 2.6.1.42). Catalysed by branched-chain amino acid aminotransferase: F1C15_10605.

[Histidine biosynthesis, PRPP => histidine (module M00026, complete in this genome)]
Step 1: 5-Phospho-alpha-D-ribose 1-diphosphate <=> 1-(5-Phospho-D-ribosyl)-ATP. 1-(5-Phospho-D-ribosyl)-ATP + Diphosphate <=> ATP + 5-Phospho-alpha-D-ribose 1-diphosphate (R01071, EC 2.4.2.17). Catalysed by ATP phosphoribosyltransferase: F1C15_01755.
Step 2: 1-(5-Phospho-D-ribosyl)-ATP <=> Phosphoribosyl-AMP. 1-(5-Phospho-D-ribosyl)-ATP + H2O <=> Phosphoribosyl-AMP + Diphosphate (R04035, EC 3.6.1.31). Catalysed by phosphoribosyl-ATP pyrophosphohydrolase: F1C15_01750.
Step 3: Phosphoribosyl-AMP <=> 5-(5-Phospho-D-ribosylaminoformimino)-1-(5-phosphoribosyl)-imidazole-4-carboxamide. Phosphoribosyl-AMP + H2O <=> 5-(5-Phospho-D-ribosylaminoformimino)-1-(5-phosphoribosyl)-imidazole-4-carboxamide (R04037, EC 3.5.4.19). Catalysed by phosphoribosyl-AMP cyclohydrolase: hisI (F1C15_01765).
Step 4: 5-(5-Phospho-D-ribosylaminoformimino)-1-(5-phosphoribosyl)-imidazole-4-carboxamide <=> N-(5'-Phospho-D-1'-ribulosylformimino)-5-amino-1-(5''-phospho-D-ribosyl)-4-imidazolecarboxamide (R04640, EC 5.3.1.16). Catalysed by phosphoribosyl isomerase A: priA (F1C15_03365).
Step 5: N-(5'-Phospho-D-1'-ribulosylformimino)-5-amino-1-(5''-phospho-D-ribosyl)-4-imidazolecarboxamide <=> D-erythro-1-(Imidazol-4-yl)glycerol 3-phosphate. N-(5'-Phospho-D-1'-ribulosylformimino)-5-amino-1-(5''-phospho-D-ribosyl)-4-imidazolecarboxamide + L-Glutamine <=> D-erythro-1-(Imidazol-4-yl)glycerol 3-phosphate + 1-(5'-Phosphoribosyl)-5-amino-4-imidazolecarboxamide + L-Glutamate (R04558, EC 4.3.2.10). Catalysed by imidazole glycerol-phosphate synthase subunit HisF: hisF (F1C15_01760); imidazole glycerol-phosphate synthase subunit HisH: hisH (F1C15_03370).
Step 6: D-erythro-1-(Imidazol-4-yl)glycerol 3-phosphate <=> 3-(Imidazol-4-yl)-2-oxopropyl phosphate. D-erythro-1-(Imidazol-4-yl)glycerol 3-phosphate <=> 3-(Imidazol-4-yl)-2-oxopropyl phosphate + H2O (R03457, EC 4.2.1.19). Catalysed by imidazoleglycerol-phosphate dehydratase: hisB (F1C15_03375).
Step 7: 3-(Imidazol-4-yl)-2-oxopropyl phosphate <=> L-Histidinol phosphate. L-Histidinol phosphate + 2-Oxoglutarate <=> 3-(Imidazol-4-yl)-2-oxopropyl phosphate + L-Glutamate (R03243, EC 2.6.1.9). Catalysed by histidinol-phosphate aminotransferase: F1C15_03380, F1C15_10060.
Step 8: L-Histidinol phosphate <=> L-Histidinol. L-Histidinol phosphate + H2O <=> L-Histidinol + Orthophosphate (R03013, EC 3.1.3.15). Catalysed by histidinol-phosphatase: F1C15_14965.
Step 9: L-Histidinol <=> L-Histidinal. L-Histidinol + NAD+ <=> L-Histidinal + NADH + H+ (R03012, EC 1.1.1.23). Catalysed by histidinol dehydrogenase: hisD (F1C15_02420).
Step 10: L-Histidinal <=> L-Histidine. L-Histidinal + H2O + NAD+ <=> L-Histidine + NADH + H+ (R01163, EC 1.1.1.23). Catalysed by histidinol dehydrogenase: hisD.

[Riboflavin biosynthesis, plants and bacteria, GTP => riboflavin/FMN/FAD (module M00125, complete in this genome)]
Step 1: GTP <=> 2,5-Diamino-6-(5-phospho-D-ribosylamino)pyrimidin-4(3H)-one. GTP + 4 H2O <=> Formate + 2,5-Diamino-6-(5-phospho-D-ribosylamino)pyrimidin-4(3H)-one + 2 Orthophosphate (R00425, EC 3.5.4.25). Catalysed by GTP cyclohydrolase II: ribA (F1C15_13880); 3,4-dihydroxy 2-butanone 4-phosphate synthase / GTP cyclohydrolase II: ribA (F1C15_13880), ribB (F1C15_13145).
Step 2: 2,5-Diamino-6-(5-phospho-D-ribosylamino)pyrimidin-4(3H)-one <=> 5-Amino-6-(5'-phosphoribosylamino)uracil. 2,5-Diamino-6-(5-phospho-D-ribosylamino)pyrimidin-4(3H)-one + H2O <=> 5-Amino-6-(5'-phosphoribosylamino)uracil + Ammonia (R03459, EC 3.5.4.26). Catalysed by diaminohydroxyphosphoribosylaminopyrimidine deaminase / 5-amino-6-(5-phosphoribosylamino)uracil reductase: ribD (F1C15_13885).
Step 3: 5-Amino-6-(5'-phosphoribosylamino)uracil <=> 5-Amino-6-(5'-phospho-D-ribitylamino)uracil. 5-Amino-6-(5'-phospho-D-ribitylamino)uracil + NADP+ <=> 5-Amino-6-(5'-phosphoribosylamino)uracil + NADPH + H+ (R03458, EC 1.1.1.193). Catalysed by diaminohydroxyphosphoribosylaminopyrimidine deaminase / 5-amino-6-(5-phosphoribosylamino)uracil reductase: ribD.
Step 4: 5-Amino-6-(5'-phospho-D-ribitylamino)uracil <=> 5-Amino-6-(1-D-ribitylamino)uracil. 5-Amino-6-(5'-phospho-D-ribitylamino)uracil + H2O <=> 5-Amino-6-(1-D-ribitylamino)uracil + Orthophosphate (R07280, EC 3.1.3.104). Catalysed by 5-amino-6-(5-phospho-D-ribitylamino)uracil phosphatase: F1C15_11305.
Step 5: New starting compound: D-Ribulose 5-phosphate <=> L-3,4-Dihydroxybutan-2-one 4-phosphate. D-Ribulose 5-phosphate <=> L-3,4-Dihydroxybutan-2-one 4-phosphate + Formate (R07281, EC 4.1.99.12). Catalysed by 3,4-dihydroxy 2-butanone 4-phosphate synthase: ribB; 3,4-dihydroxy 2-butanone 4-phosphate synthase / GTP cyclohydrolase II: ribA, ribB.
Step 6: 5-Amino-6-(1-D-ribitylamino)uracil + L-3,4-Dihydroxybutan-2-one 4-phosphate <=> 6,7-Dimethyl-8-(D-ribityl)lumazine. 5-Amino-6-(1-D-ribitylamino)uracil + L-3,4-Dihydroxybutan-2-one 4-phosphate <=> 6,7-Dimethyl-8-(D-ribityl)lumazine + 2 H2O + Orthophosphate (R04457, EC 2.5.1.78). Catalysed by 6,7-dimethyl-8-ribityllumazine synthase: F1C15_13150.
Step 7: 6,7-Dimethyl-8-(D-ribityl)lumazine <=> Riboflavin. 2 6,7-Dimethyl-8-(D-ribityl)lumazine <=> Riboflavin + 5-Amino-6-(1-D-ribitylamino)uracil (R00066, EC 2.5.1.9). Catalysed by riboflavin synthase: F1C15_13140.
Step 8: Riboflavin <=> FMN. ATP + Riboflavin <=> ADP + FMN (R00549, EC 2.7.1.26). Catalysed by riboflavin kinase / FMN adenylyltransferase: F1C15_00175.
Step 9: FMN <=> FAD. ATP + FMN <=> Diphosphate + FAD (R00161, EC 2.7.7.2). Catalysed by riboflavin kinase / FMN adenylyltransferase: F1C15_00175.

[C5 isoprenoid biosynthesis, non-mevalonate pathway (module M00096, complete in this genome)]
Step 1: D-Glyceraldehyde 3-phosphate + Pyruvate <=> 1-Deoxy-D-xylulose 5-phosphate. Pyruvate + D-Glyceraldehyde 3-phosphate <=> 1-Deoxy-D-xylulose 5-phosphate + CO2 (R05636, EC 2.2.1.7). Catalysed by 1-deoxy-D-xylulose-5-phosphate synthase: dxs (F1C15_01390).
Step 2: 1-Deoxy-D-xylulose 5-phosphate <=> 2-C-Methyl-D-erythritol 4-phosphate. 2-C-Methyl-D-erythritol 4-phosphate + NADP+ <=> 1-Deoxy-D-xylulose 5-phosphate + NADPH + H+ (R05688, EC 1.1.1.267). Catalysed by 1-deoxy-D-xylulose-5-phosphate reductoisomerase: F1C15_00050.
Step 3: 2-C-Methyl-D-erythritol 4-phosphate <=> 4-(Cytidine 5'-diphospho)-2-C-methyl-D-erythritol. 2-C-Methyl-D-erythritol 4-phosphate + CTP <=> 4-(Cytidine 5'-diphospho)-2-C-methyl-D-erythritol + Diphosphate (R05633, EC 2.7.7.60). Catalysed by 2-C-methyl-D-erythritol 4-phosphate cytidylyltransferase / 2-C-methyl-D-erythritol 2,4-cyclodiphosphate synthase: ispD (F1C15_06510).
Step 4: 4-(Cytidine 5'-diphospho)-2-C-methyl-D-erythritol <=> 2-Phospho-4-(cytidine 5'-diphospho)-2-C-methyl-D-erythritol. 4-(Cytidine 5'-diphospho)-2-C-methyl-D-erythritol + ATP <=> 2-Phospho-4-(cytidine 5'-diphospho)-2-C-methyl-D-erythritol + ADP (R05634, EC 2.7.1.148). Catalysed by 4-diphosphocytidyl-2-C-methyl-D-erythritol kinase: F1C15_05500.
Step 5: 2-Phospho-4-(cytidine 5'-diphospho)-2-C-methyl-D-erythritol <=> 2-C-Methyl-D-erythritol 2,4-cyclodiphosphate. 2-Phospho-4-(cytidine 5'-diphospho)-2-C-methyl-D-erythritol <=> 2-C-Methyl-D-erythritol 2,4-cyclodiphosphate + CMP (R05637, EC 4.6.1.12). Catalysed by 2-C-methyl-D-erythritol 4-phosphate cytidylyltransferase / 2-C-methyl-D-erythritol 2,4-cyclodiphosphate synthase: ispD.
Step 6: 2-C-Methyl-D-erythritol 2,4-cyclodiphosphate <=> 1-Hydroxy-2-methyl-2-butenyl 4-diphosphate. 2-C-Methyl-D-erythritol 2,4-cyclodiphosphate + 2 Reduced ferredoxin <=> 1-Hydroxy-2-methyl-2-butenyl 4-diphosphate + H2O + 2 Oxidized ferredoxin (R08689, EC 1.17.7.1). Catalysed by (E)-4-hydroxy-3-methylbut-2-enyl-diphosphate synthase: ispG (F1C15_00060). Alternatively: 1-Hydroxy-2-methyl-2-butenyl 4-diphosphate + H2O + Oxidized flavodoxin <=> 2-C-Methyl-D-erythritol 2,4-cyclodiphosphate + Reduced flavodoxin (R10859, EC 1.17.7.3). Catalysed by (E)-4-hydroxy-3-methylbut-2-enyl-diphosphate synthase: ispG.
Step 7: 1-Hydroxy-2-methyl-2-butenyl 4-diphosphate <=> Isopentenyl diphosphate. 1-Hydroxy-2-methyl-2-butenyl 4-diphosphate + 2 Reduced ferredoxin + 2 H+ <=> Isopentenyl diphosphate + 2 Oxidized ferredoxin + H2O (R05884, EC 1.17.7.4). Catalysed by 4-hydroxy-3-methylbut-2-en-1-yl diphosphate reductase: F1C15_05205.
Step 8: Isopentenyl diphosphate <=> Dimethylallyl diphosphate (R01123, EC 5.3.3.2). Catalysed by isopentenyl-diphosphate Delta-isomerase: F1C15_10100.

[Threonine biosynthesis, aspartate => homoserine => threonine (module M00018, complete in this genome)]
Step 1: L-Aspartate <=> 4-Phospho-L-aspartate. ATP + L-Aspartate <=> ADP + 4-Phospho-L-aspartate (R00480, EC 2.7.2.4). Catalysed by aspartate kinase: F1C15_13730.
Step 2: 4-Phospho-L-aspartate <=> L-Aspartate 4-semialdehyde. L-Aspartate 4-semialdehyde + Orthophosphate + NADP+ <=> 4-Phospho-L-aspartate + NADPH + H+ (R02291, EC 1.2.1.11). Catalysed by aspartate-semialdehyde dehydrogenase: F1C15_13735.
Step 3: L-Aspartate 4-semialdehyde <=> L-Homoserine. L-Homoserine + NAD+ <=> L-Aspartate 4-semialdehyde + NADH + H+ (R01773, EC 1.1.1.3). Catalysed by homoserine dehydrogenase: F1C15_15390. Alternatively: L-Homoserine + NADP+ <=> L-Aspartate 4-semialdehyde + NADPH + H+ (R01775, EC 1.1.1.3). Catalysed by homoserine dehydrogenase: F1C15_15390.
Step 4: L-Homoserine <=> O-Phospho-L-homoserine. ATP + L-Homoserine <=> ADP + O-Phospho-L-homoserine (R01771, EC 2.7.1.39). Catalysed by homoserine kinase: F1C15_15400.
Step 5: O-Phospho-L-homoserine <=> L-Threonine. O-Phospho-L-homoserine + H2O <=> L-Threonine + Orthophosphate (R01466, EC 4.2.3.1). Catalysed by threonine synthase: F1C15_15395.

[Ornithine-ammonia cycle (module M00978, complete in this genome)]
Step 1: Ammonia <=> L-Glutamine. ATP + L-Glutamate + Ammonia <=> ADP + Orthophosphate + L-Glutamine (R00253, EC 6.3.1.2). Catalysed by glutamine synthetase: F1C15_01250, glnA (F1C15_01275).
Step 2: L-Glutamine <=> Carbamoyl phosphate. 2 ATP + L-Glutamine + HCO3- + H2O <=> 2 ADP + Orthophosphate + L-Glutamate + Carbamoyl phosphate (R00575, EC 6.3.5.5). Catalysed by carbamoyl-phosphate synthase large subunit: carB (F1C15_01705); carbamoyl-phosphate synthase small subunit: carA (F1C15_01700).
Step 3: Carbamoyl phosphate <=> L-Citrulline. Carbamoyl phosphate + L-Ornithine <=> Orthophosphate + L-Citrulline (R01398, EC 2.1.3.3). Catalysed by ornithine carbamoyltransferase: argF (F1C15_03280).
Step 4: L-Citrulline <=> N-(L-Arginino)succinate. ATP + L-Citrulline + L-Aspartate <=> AMP + Diphosphate + N-(L-Arginino)succinate (R01954, EC 6.3.4.5). Catalysed by argininosuccinate synthase: F1C15_03275.
Step 5: N-(L-Arginino)succinate <=> L-Arginine. N-(L-Arginino)succinate <=> Fumarate + L-Arginine (R01086, EC 4.3.2.1). Catalysed by argininosuccinate lyase: argH (F1C15_03270).
Step 6: L-Arginine <=> CO2 + Ammonia. L-Arginine + 2 H2O <=> L-Ornithine + CO2 + 2 Ammonia (R13308, EC 3.5.3.27). Catalysed by arginine dihydrolase: F1C15_08720.

[C10-C20 isoprenoid biosynthesis, bacteria (module M00364, complete in this genome)]
Step 1: Dimethylallyl diphosphate + Isopentenyl diphosphate <=> Geranyl diphosphate. Dimethylallyl diphosphate + Isopentenyl diphosphate <=> Diphosphate + Geranyl diphosphate (R01658, EC 2.5.1.1). Catalysed by geranylgeranyl diphosphate synthase, type I: F1C15_02535; geranylgeranyl diphosphate synthase, type II: F1C15_10105.
Step 2: Geranyl diphosphate + Isopentenyl diphosphate <=> trans,trans-Farnesyl diphosphate. Geranyl diphosphate + Isopentenyl diphosphate <=> Diphosphate + trans,trans-Farnesyl diphosphate (R02003, EC 2.5.1.10). Catalysed by geranylgeranyl diphosphate synthase, type I: F1C15_02535; geranylgeranyl diphosphate synthase, type II: F1C15_10105.
Step 3: trans,trans-Farnesyl diphosphate + Isopentenyl diphosphate <=> Geranylgeranyl diphosphate. trans,trans-Farnesyl diphosphate + Isopentenyl diphosphate <=> Diphosphate + Geranylgeranyl diphosphate (R02061, EC 2.5.1.29). Catalysed by geranylgeranyl diphosphate synthase, type I: F1C15_02535; geranylgeranyl diphosphate synthase, type II: F1C15_10105.

[Cysteine biosynthesis, serine => cysteine (module M00021, complete in this genome)]
Step 1: L-Serine <=> O-Acetyl-L-serine. L-Serine + Acetyl-CoA <=> O-Acetyl-L-serine + CoA (R00586, EC 2.3.1.30). Catalysed by serine O-acetyltransferase: F1C15_12585.
Step 2: O-Acetyl-L-serine + Hydrogen sulfide <=> L-Cysteine. O-Acetyl-L-serine + Hydrogen sulfide <=> L-Cysteine + Acetate (R00897, EC 2.5.1.47). Catalysed by cysteine synthase: cysK (F1C15_12580).

[Heme biosynthesis, plants and bacteria, glutamate => heme (module M00121, partly present)]
Step 1: L-Glutamate <=> L-Glutamyl-tRNA(Glu). tRNA(Glu) + L-Glutamate + ATP <=> L-Glutamyl-tRNA(Glu) + Diphosphate + AMP (R05578, EC 6.1.1.17). Catalysed by glutamyl-tRNA synthetase: F1C15_10635.
Step 2: L-Glutamyl-tRNA(Glu) <=> (S)-4-Amino-5-oxopentanoate. L-Glutamyl-tRNA(Glu) + NADPH + H+ <=> (S)-4-Amino-5-oxopentanoate + tRNA(Glu) + NADP+ (R04109, EC 1.2.1.70). Catalysed by glutamyl-tRNA reductase: F1C15_08845.
Step 3: (S)-4-Amino-5-oxopentanoate <=> 5-Aminolevulinate. 5-Aminolevulinate <=> (S)-4-Amino-5-oxopentanoate (R02272, EC 5.4.3.8). Catalysed by glutamate-1-semialdehyde 2,1-aminomutase: hemL (F1C15_08790).
Step 4: 5-Aminolevulinate <=> Porphobilinogen. 2 5-Aminolevulinate <=> Porphobilinogen + 2 H2O (R00036, EC 4.2.1.24). Catalysed by porphobilinogen synthase: hemB (F1C15_08795).
Step 5: Porphobilinogen <=> Hydroxymethylbilane. 4 Porphobilinogen + H2O <=> Hydroxymethylbilane + 4 Ammonia (R00084, EC 2.5.1.61). Catalysed by hydroxymethylbilane synthase: hemC (F1C15_08805).
Step 6: Hydroxymethylbilane <=> Uroporphyrinogen III. Hydroxymethylbilane <=> Uroporphyrinogen III + H2O (R03165, EC 4.2.1.75). Catalysed by uroporphyrinogen-III synthase: F1C15_08800.
Step 7: Uroporphyrinogen III <=> Coproporphyrinogen III. Uroporphyrinogen III <=> Coproporphyrinogen III + 4 CO2 (R03197, EC 4.1.1.37). Catalysed by uroporphyrinogen decarboxylase: hemE (F1C15_08835).
Step 8: Coproporphyrinogen III <=> Protoporphyrinogen IX. Reaction R03220 or R06895. No gene is listed for this step.
Step 9: Protoporphyrinogen IX <=> Protoporphyrin. Protoporphyrinogen IX + 3 Oxygen <=> Protoporphyrin + 3 Hydrogen peroxide (R03222, EC 1.3.3.4). Catalysed by protoporphyrinogen/coproporphyrinogen III oxidase: F1C15_08830.
Step 10: Protoporphyrin <=> Heme. Protoporphyrin + Fe2+ <=> Heme + 2 H+ (R00310, EC 4.98.1.1). Catalysed by protoporphyrin/coproporphyrin ferrochelatase: F1C15_08810.

[Lysine biosynthesis, DAP aminotransferase pathway, aspartate => lysine (module M00527, partly present)]
Step 1: L-Aspartate <=> 4-Phospho-L-aspartate. Reaction R00480 (F1C15_13730), as in step 1 of module M00018.
Step 2: 4-Phospho-L-aspartate <=> L-Aspartate 4-semialdehyde. Reaction R02291 (F1C15_13735), as in step 2 of module M00018.
Step 3: L-Aspartate 4-semialdehyde <=> (2S,4S)-4-Hydroxy-2,3,4,5-tetrahydrodipicolinate. L-Aspartate 4-semialdehyde + Pyruvate <=> (2S,4S)-4-Hydroxy-2,3,4,5-tetrahydrodipicolinate + H2O (R10147, EC 4.3.3.7). Catalysed by 4-hydroxy-tetrahydrodipicolinate synthase: dapA (F1C15_03475).
Step 4: (2S,4S)-4-Hydroxy-2,3,4,5-tetrahydrodipicolinate <=> 2,3,4,5-Tetrahydrodipicolinate. 2,3,4,5-Tetrahydrodipicolinate + NAD+ + H2O <=> (2S,4S)-4-Hydroxy-2,3,4,5-tetrahydrodipicolinate + NADH + H+ (R04198, EC 1.17.1.8). Catalysed by 4-hydroxy-tetrahydrodipicolinate reductase: F1C15_03495. Alternatively: 2,3,4,5-Tetrahydrodipicolinate + NADP+ + H2O <=> (2S,4S)-4-Hydroxy-2,3,4,5-tetrahydrodipicolinate + NADPH + H+ (R04199, EC 1.17.1.8). Catalysed by 4-hydroxy-tetrahydrodipicolinate reductase: F1C15_03495.
Step 5: 2,3,4,5-Tetrahydrodipicolinate <=> LL-2,6-Diaminoheptanedioate. Reaction R07613. No gene is listed for this step.
Step 6: LL-2,6-Diaminoheptanedioate <=> meso-2,6-Diaminoheptanedioate (R02735, EC 5.1.1.7). Catalysed by diaminopimelate epimerase: F1C15_03405.
Step 7: meso-2,6-Diaminoheptanedioate <=> L-Lysine. meso-2,6-Diaminoheptanedioate <=> L-Lysine + CO2 (R00451, EC 4.1.1.20). Catalysed by diaminopimelate decarboxylase: F1C15_15385.

[Menaquinone biosynthesis, chorismate (+ polyprenyl-PP) => menaquinol (module M00116, partly present)]
Step 1: Chorismate <=> Isochorismate (R01717, EC 5.4.4.2). Catalysed by menaquinone-specific isochorismate synthase: F1C15_13325.
Step 2: Isochorismate <=> 2-Succinyl-5-enolpyruvyl-6-hydroxy-3-cyclohexene-1-carboxylate. Isochorismate + 2-Oxoglutarate <=> 2-Succinyl-5-enolpyruvyl-6-hydroxy-3-cyclohexene-1-carboxylate + CO2 (R08165, EC 2.2.1.9). Catalysed by 2-succinyl-5-enolpyruvyl-6-hydroxy-3-cyclohexene-1-carboxylate synthase: menD (F1C15_13310).
Step 3: 2-Succinyl-5-enolpyruvyl-6-hydroxy-3-cyclohexene-1-carboxylate <=> (1R,6R)-6-Hydroxy-2-succinylcyclohexa-2,4-diene-1-carboxylate. Reaction R08166. No gene is listed for this step.
Step 4: (1R,6R)-6-Hydroxy-2-succinylcyclohexa-2,4-diene-1-carboxylate <=> 2-Succinylbenzoate. 2-Succinylbenzoate + H2O <=> (1R,6R)-6-Hydroxy-2-succinylcyclohexa-2,4-diene-1-carboxylate (R04031, EC 4.2.1.113). Catalysed by o-succinylbenzoate synthase: F1C15_13275.
Step 5: 2-Succinylbenzoate <=> 2-Succinylbenzoyl-CoA. ATP + 2-Succinylbenzoate + CoA <=> AMP + Diphosphate + 2-Succinylbenzoyl-CoA (R04030, EC 6.2.1.26). Catalysed by o-succinylbenzoate---CoA ligase: F1C15_13290.
Step 6: 2-Succinylbenzoyl-CoA <=> 1,4-Dihydroxy-2-naphthoyl-CoA. 2-Succinylbenzoyl-CoA <=> 1,4-Dihydroxy-2-naphthoyl-CoA + H2O (R07263, EC 4.1.3.36). Catalysed by naphthoate synthase: F1C15_13285.
Step 7: 1,4-Dihydroxy-2-naphthoyl-CoA <=> 1,4-Dihydroxy-2-naphthoate. Reaction R07262. No gene is listed for this step.
Step 8: 1,4-Dihydroxy-2-naphthoate + all-trans-Polyprenyl diphosphate <=> Demethylmenaquinol. all-trans-Polyprenyl diphosphate + 1,4-Dihydroxy-2-naphthoate <=> Demethylmenaquinol + Diphosphate + CO2 (R10757, EC 2.5.1.74). Catalysed by 1,4-dihydroxy-2-naphthoate polyprenyltransferase: F1C15_13295.
Step 9: Demethylmenaquinol <=> Menaquinol. Demethylmenaquinol + S-Adenosyl-L-methionine <=> Menaquinol + S-Adenosyl-L-homocysteine (R09736, EC 2.1.1.163). Catalysed by demethylmenaquinone methyltransferase / 2-methoxy-6-polyprenyl-1,4-benzoquinol methylase: ubiE (F1C15_13330).

[Shikimate pathway, phosphoenolpyruvate + erythrose-4P => chorismate (module M00022, partly present)]
Step 1: Phosphoenolpyruvate + D-Erythrose 4-phosphate <=> 2-Dehydro-3-deoxy-D-arabino-heptonate 7-phosphate. Phosphoenolpyruvate + D-Erythrose 4-phosphate + H2O <=> 2-Dehydro-3-deoxy-D-arabino-heptonate 7-phosphate + Orthophosphate (R01826, EC 2.5.1.54). Catalysed by 3-deoxy-7-phosphoheptulonate synthase: F1C15_02555.
Step 2: 2-Dehydro-3-deoxy-D-arabino-heptonate 7-phosphate <=> 3-Dehydroquinate. 2-Dehydro-3-deoxy-D-arabino-heptonate 7-phosphate <=> 3-Dehydroquinate + Orthophosphate (R03083, EC 4.2.3.4). Catalysed by 3-dehydroquinate synthase: F1C15_01665.
Step 3: 3-Dehydroquinate <=> 3-Dehydroshikimate. 3-Dehydroquinate <=> 3-Dehydroshikimate + H2O (R03084, EC 4.2.1.10). Catalysed by 3-dehydroquinate dehydratase I: aroD (F1C15_11085).
Step 4: 3-Dehydroshikimate <=> Shikimate. Reaction R02413. No gene is listed for this step.
Step 5: Shikimate <=> Shikimate 3-phosphate. ATP + Shikimate <=> ADP + Shikimate 3-phosphate (R02412, EC 2.7.1.71). Catalysed by shikimate kinase: F1C15_01660.
Step 6: Shikimate 3-phosphate <=> 5-O-(1-Carboxyvinyl)-3-phosphoshikimate. Phosphoenolpyruvate + Shikimate 3-phosphate <=> Orthophosphate + 5-O-(1-Carboxyvinyl)-3-phosphoshikimate (R03460, EC 2.5.1.19). Catalysed by 3-phosphoshikimate 1-carboxyvinyltransferase: aroA (F1C15_14975).
Step 7: 5-O-(1-Carboxyvinyl)-3-phosphoshikimate <=> Chorismate. 5-O-(1-Carboxyvinyl)-3-phosphoshikimate <=> Chorismate + Orthophosphate (R01714, EC 4.2.3.5). Catalysed by chorismate synthase: aroC (F1C15_01655).

[Tryptophan biosynthesis, chorismate => tryptophan (module M00023, partly present)]
Step 1: Chorismate <=> Anthranilate. Chorismate + Ammonia <=> Anthranilate + Pyruvate + H2O (R00985, EC 4.1.3.27). Catalysed by anthranilate synthase component I: F1C15_01770. Alternatively: Chorismate + L-Glutamine <=> Anthranilate + Pyruvate + L-Glutamate (R00986, EC 4.1.3.27). Catalysed by anthranilate synthase component I: F1C15_01770.
Step 2: Anthranilate <=> N-(5-Phospho-D-ribosyl)anthranilate. N-(5-Phospho-D-ribosyl)anthranilate + Diphosphate <=> Anthranilate + 5-Phospho-alpha-D-ribose 1-diphosphate (R01073, EC 2.4.2.18). Catalysed by anthranilate phosphoribosyltransferase: trpD (F1C15_02355).
Step 3: N-(5-Phospho-D-ribosyl)anthranilate <=> 1-(2-Carboxyphenylamino)-1-deoxy-D-ribulose 5-phosphate (R03509, EC 5.3.1.24). Catalysed by phosphoribosylanthranilate isomerase: F1C15_10295; phosphoribosyl isomerase A: priA.
Step 4: 1-(2-Carboxyphenylamino)-1-deoxy-D-ribulose 5-phosphate <=> Indoleglycerol phosphate. 1-(2-Carboxyphenylamino)-1-deoxy-D-ribulose 5-phosphate <=> Indoleglycerol phosphate + CO2 + H2O (R03508, EC 4.1.1.48). Catalysed by indole-3-glycerol phosphate synthase: trpC (F1C15_01785).
Step 5: Indoleglycerol phosphate <=> L-Tryptophan. L-Serine + Indoleglycerol phosphate <=> L-Tryptophan + D-Glyceraldehyde 3-phosphate + H2O (R02722, EC 4.2.1.20). Catalysed by tryptophan synthase alpha chain: F1C15_01795; tryptophan synthase beta chain: trpB (F1C15_01790).

[Trehalose biosynthesis, D-glucose-1P => trehalose (module M00565, partly present)]
Step 1: D-Glucose 1-phosphate <=> ADP-glucose. ATP + D-Glucose 1-phosphate <=> Diphosphate + ADP-glucose (R00948, EC 2.7.7.27). Catalysed by glucose-1-phosphate adenylyltransferase: F1C15_02050.
Step 2: ADP-glucose <=> Amylose. Reaction R02421. No gene is listed for this step.
Step 3: Amylose <=> Starch (R02110, EC 2.4.1.18). Catalysed by 1,4-alpha-glucan branching enzyme: glgB (F1C15_14810).
Step 4: Starch <=> Maltodextrin. Starch + n H2O <=> (n+1) Maltodextrin (R11261, EC 3.2.1.68). Catalysed by isoamylase: glgX (F1C15_04415), glgX (F1C15_11415).
Step 5: Maltodextrin <=> 1-alpha-D-[(1->4)-alpha-D-Glucosyl](n-1)-alpha-D-glucopyranoside (R01824, EC 5.4.99.15). Catalysed by (1->4)-alpha-D-glucan 1-alpha-D-glucosylmutase: treY (F1C15_04420).
Step 6: 1-alpha-D-[(1->4)-alpha-D-Glucosyl](n-1)-alpha-D-glucopyranoside <=> alpha,alpha-Trehalose. 1-alpha-D-[(1->4)-alpha-D-Glucosyl](n-1)-alpha-D-glucopyranoside + H2O <=> alpha,alpha-Trehalose + Maltodextrin (R11256, EC 3.2.1.141). Catalysed by maltooligosyltrehalose trehalohydrolase: treZ (F1C15_04425).

[Leucine biosynthesis, 2-oxoisovalerate => 2-oxoisocaproate (module M00432, partly present)]
Step 1: 3-Methyl-2-oxobutanoic acid + Acetyl-CoA <=> alpha-Isopropylmalate. alpha-Isopropylmalate + CoA <=> Acetyl-CoA + 3-Methyl-2-oxobutanoic acid + H2O (R01213, EC 2.3.3.13). Catalysed by 2-isopropylmalate synthase: leuA (F1C15_00485).
Step 2: alpha-Isopropylmalate <=> (2R,3S)-3-Isopropylmalate. alpha-Isopropylmalate <=> 2-Isopropylmaleate + H2O (R03968, EC 4.2.1.33). Catalysed by 3-isopropylmalate/(R)-2-methylmalate dehydratase small subunit: leuD (F1C15_14540). Then: (2R,3S)-3-Isopropylmalate <=> 2-Isopropylmaleate + H2O (R04001, EC 4.2.1.33). Catalysed by 3-isopropylmalate/(R)-2-methylmalate dehydratase small subunit: leuD.
Step 3: (2R,3S)-3-Isopropylmalate => 4-Methyl-2-oxopentanoate. (2R,3S)-3-Isopropylmalate + NAD+ <=> (2S)-2-Isopropyl-3-oxosuccinate + NADH + H+ (R04426, EC 1.1.1.85). Catalysed by 3-isopropylmalate dehydrogenase: F1C15_10600. Then: 4-Methyl-2-oxopentanoate + CO2 <=> (2S)-2-Isopropyl-3-oxosuccinate (R01652). Non-enzymatic.

[Phenylalanine biosynthesis, chorismate => phenylpyruvate => phenylalanine (module M00024, partly present)]
Step 1: Chorismate <=> Prephenate (R01715, EC 5.4.99.5). Catalysed by chorismate mutase: F1C15_10580.
Step 2: Prephenate <=> Phenylpyruvate. Prephenate <=> Phenylpyruvate + H2O + CO2 (R01373, EC 4.2.1.51). Catalysed by prephenate dehydratase: pheA (F1C15_11290).
Step 3: Phenylpyruvate <=> L-Phenylalanine. L-Phenylalanine + 2-Oxoglutarate <=> Phenylpyruvate + L-Glutamate (R00694, EC 2.6.1.1, 2.6.1.9). Catalysed by aspartate aminotransferase: F1C15_13440; histidinol-phosphate aminotransferase: F1C15_03380, F1C15_10060.

[dTDP-L-Rha biosynthesis, Glc-1P => dTDP-L-Rha (module M00793, partly present)]
Step 1: D-Glucose 1-phosphate <=> dTDP-glucose. dTTP + D-Glucose 1-phosphate <=> Diphosphate + dTDP-glucose (R02328, EC 2.7.7.24). Catalysed by glucose-1-phosphate thymidylyltransferase: rfbA (F1C15_14110).
Step 2: dTDP-glucose <=> dTDP-4-oxo-6-deoxy-D-glucose. dTDP-glucose <=> dTDP-4-oxo-6-deoxy-D-glucose + H2O (R06513, EC 4.2.1.46). Catalysed by dTDP-glucose 4,6-dehydratase: rfbB (F1C15_14100).
Step 3: dTDP-4-oxo-6-deoxy-D-glucose <=> dTDP-4-dehydro-beta-L-rhamnose. Reaction R06514. No gene is listed for this step.
Step 4: dTDP-4-dehydro-beta-L-rhamnose <=> dTDP-L-rhamnose. dTDP-L-rhamnose + NADP+ <=> dTDP-4-dehydro-beta-L-rhamnose + NADPH + H+ (R02777, EC 1.1.1.133). Catalysed by dTDP-4-dehydrorhamnose reductase: rfbD (F1C15_14095).

[Further reactions]
- 3-Oxo-OPC8-CoA <=> OPC6-CoA. OPC6-CoA + Acetyl-CoA <=> CoA + 3-Oxo-OPC8-CoA (R07891, EC 2.3.1.16). Catalysed by acetyl-CoA acyltransferase: F1C15_01400.
- 3-Oxo-OPC6-CoA <=> OPC4-CoA. OPC4-CoA + Acetyl-CoA <=> CoA + 3-Oxo-OPC6-CoA (R07895, EC 2.3.1.16). Catalysed by acetyl-CoA acyltransferase: F1C15_01400.
- 3-Oxo-OPC4-CoA <=> (+)-7-Isojasmonic acid CoA. (+)-7-Isojasmonic acid CoA + Acetyl-CoA <=> CoA + 3-Oxo-OPC4-CoA (R07899, EC 2.3.1.16). Catalysed by acetyl-CoA acyltransferase: F1C15_01400.
- Geranylgeranyl diphosphate <=> Prephytoene diphosphate. 2 Geranylgeranyl diphosphate <=> Diphosphate + Prephytoene diphosphate (R02065, EC 2.5.1.32). Catalysed by 15-cis-phytoene synthase: F1C15_10110.
- Prephytoene diphosphate <=> 15-cis-Phytoene. Prephytoene diphosphate <=> Diphosphate + 15-cis-Phytoene (R04218, EC 2.5.1.32). Catalysed by 15-cis-phytoene synthase: F1C15_10110.
- Acetyl-CoA <=> Acetoacetyl-CoA. 2 Acetyl-CoA <=> CoA + Acetoacetyl-CoA (R00238, EC 2.3.1.16). Catalysed by acetyl-CoA acyltransferase: F1C15_01400.
- 2-Phosphoglycolate <=> Glycolate. 2-Phosphoglycolate + H2O <=> Glycolate + Orthophosphate (R01334, EC 3.1.3.18). Catalysed by phosphoglycolate phosphatase: F1C15_08910.
- Hydrogen peroxide <=> Oxygen. 2 Hydrogen peroxide <=> Oxygen + 2 H2O (R00009, EC 1.11.1.6). Catalysed by catalase: F1C15_10685.
- Glyoxylate + L-Glutamate <=> 2-Oxoglutarate + Glycine. Glycine + 2-Oxoglutarate <=> Glyoxylate + L-Glutamate (R00372, EC 2.6.1.-). Catalysed by 2-aminoadipate transaminase: F1C15_09120.
- Glycine <=> L-Serine. 5,10-Methylenetetrahydrofolate + Glycine + H2O <=> Tetrahydrofolate + L-Serine (R00945, EC 2.1.2.1). Catalysed by glycine hydroxymethyltransferase: F1C15_06690.
- Glycine <=> Ammonia. Glycine + Tetrahydrofolate + NAD+ <=> 5,10-Methylenetetrahydrofolate + Ammonia + CO2 + NADH + H+ (R01221, EC 1.4.1.27). Catalysed by glycine cleavage system P protein (glycine dehydrogenase): gcvP (F1C15_04965); dihydrolipoyl dehydrogenase: lpdA (F1C15_01300); glycine cleavage system T protein (aminomethyltransferase): gcvT (F1C15_04975); glycine cleavage system H protein: gcvH (F1C15_04970).
- 2-Methoxy-6-all-trans-polyprenyl-1,4-benzoquinol <=> 5-Methoxy-2-methyl-3-(all-trans-polyprenyl)benzene-1,4-diol. S-Adenosyl-L-methionine + 2-Methoxy-6-all-trans-polyprenyl-1,4-benzoquinol <=> S-Adenosyl-L-homocysteine + 5-Methoxy-2-methyl-3-(all-trans-polyprenyl)benzene-1,4-diol (R09737, EC 2.1.1.201). Catalysed by demethylmenaquinone methyltransferase / 2-methoxy-6-polyprenyl-1,4-benzoquinol methylase: ubiE.
- D-Fructose 6-phosphate <=> D-Mannose 6-phosphate. D-Mannose 6-phosphate <=> D-Fructose 6-phosphate (R00772, EC 5.3.1.8). Catalysed by mannose-6-phosphate isomerase: manA (F1C15_14230).
- D-Mannose 6-phosphate <=> D-Mannose 1-phosphate (R01818, EC 5.4.2.8). Catalysed by phosphomannomutase: F1C15_14005, F1C15_14265.
- D-Mannose 1-phosphate <=> GDP-mannose. GTP + D-Mannose 1-phosphate <=> Diphosphate + GDP-mannose (R00885, EC 2.7.7.13). Catalysed by mannose-1-phosphate guanylyltransferase: F1C15_13955.
- Anthraniloyl-CoA <=> 2-Methylquinolin-4-ol. Anthraniloyl-CoA + 2 Malonyl-CoA <=> 2-Methylquinolin-4-ol + 3 CO2 + 3 CoA (R12049, EC 2.3.1.-). Catalysed by acyl carrier protein: F1C15_00645, F1C15_10425, F1C15_10435.
- Indoleglycerol phosphate <=> Indole. Indoleglycerol phosphate <=> Indole + D-Glyceraldehyde 3-phosphate (R02340, EC 4.2.1.20). Catalysed by tryptophan synthase alpha chain: F1C15_01795; tryptophan synthase beta chain: trpB.
- L-Methionine <=> S-Adenosyl-L-methionine. Orthophosphate + Diphosphate + S-Adenosyl-L-methionine <=> ATP + L-Methionine + H2O (R00177, EC 2.5.1.6). Catalysed by S-adenosylmethionine synthetase: F1C15_01725.
- Acetyl-CoA + Oxaloacetate <=> Citrate. Citrate + CoA <=> Acetyl-CoA + H2O + Oxaloacetate (R00351, EC 2.3.3.1). Catalysed by citrate synthase: F1C15_04895.
- Citrate <=> cis-Aconitate. Citrate <=> cis-Aconitate + H2O (R01325, EC 4.2.1.3). Catalysed by aconitate hydratase: acnA (F1C15_01385).
- cis-Aconitate <=> Isocitrate. Isocitrate <=> cis-Aconitate + H2O (R01900, EC 4.2.1.3). Catalysed by aconitate hydratase: acnA.
- L-Arogenate <=> L-Phenylalanine. L-Arogenate <=> L-Phenylalanine + H2O + CO2 (R00691, EC 4.2.1.51). Catalysed by prephenate dehydratase: pheA.
- Cadaverine => N-Hydroxycadaverine. Cadaverine + FADH2 + Oxygen <=> N-Hydroxycadaverine + FAD + H2O (R13598, EC 1.14.13.-). Catalysed by putrescine/cadaverine/1,3-diaminopropane N-hydroxylase: F1C15_12525.
- trans,trans-Farnesyl diphosphate <=> di-trans,poly-cis-Undecaprenyl diphosphate. trans,trans-Farnesyl diphosphate + 8 Isopentenyl diphosphate <=> di-trans,poly-cis-Undecaprenyl diphosphate + 8 Diphosphate (R06447, EC 2.5.1.31). Catalysed by undecaprenyl diphosphate synthase: F1C15_00500.
- Acyl-carrier protein + Malonyl-CoA <=> Malonyl-[acyl-carrier protein]. Malonyl-CoA + Acyl-carrier protein <=> CoA + Malonyl-[acyl-carrier protein] (R01626, EC 2.3.1.39). Catalysed by [acyl-carrier-protein] S-malonyltransferase: F1C15_00655.
- Acetyl-CoA <=> Malonyl-CoA. ATP + Acetyl-CoA + HCO3- <=> ADP + Orthophosphate + Malonyl-CoA (R00742, EC 6.4.1.2). Catalysed by acetyl-CoA/propionyl-CoA/long-chain acyl-CoA carboxylase, biotin carboxylase, biotin carboxyl carrier protein: F1C15_02675, F1C15_14015.
- Acetate <=> Acetyl-CoA. ATP + Acetate + CoA <=> AMP + Diphosphate + Acetyl-CoA (R00235, EC 6.2.1.1). Catalysed by acetyl-CoA synthetase: F1C15_06990, acs (F1C15_10170), acs (F1C15_13795).
- Propanoyl-CoA + Acetyl-CoA <=> 2-Methylacetoacetyl-CoA. Propanoyl-CoA + Acetyl-CoA <=> CoA + 2-Methylacetoacetyl-CoA (R00927, EC 2.3.1.16). Catalysed by acetyl-CoA acyltransferase: F1C15_01400.
- cis-beta-D-Glucosyl-2-hydroxycinnamate <=> cis-2-Hydroxycinnamate. cis-beta-D-Glucosyl-2-hydroxycinnamate + H2O <=> cis-2-Hydroxycinnamate + D-Glucose (R04998, EC 3.2.1.21). Catalysed by beta-glucosidase: F1C15_12295, F1C15_13040; beta-glucosidase: F1C15_10215.
